A KEGG organism pathway
Organism: Streptomyces nitrosporeus (Prokaryotes > Bacteria > Actinomycetota > Streptomyces)
Genes are placed on KEGG's reference pathway by orthology. The organism may not use every step.

## Reaction sequence 1
1) Nitrate => Nitrite. Nitrite + Acceptor + H2O <=> Nitrate + Reduced acceptor (R00798, EC 1.7.99.-). Catalysed by assimilatory nitrate reductase electron transfer subunit: CP967_23670; nitrate reductase / nitrite oxidoreductase, alpha subunit: CP967_30330; nitrate reductase / nitrite oxidoreductase, beta subunit: narH (CP967_30325); assimilatory nitrate reductase catalytic subunit: CP967_20115, CP967_23710; nitrate reductase gamma subunit: narI (CP967_30315). Alternatively: Nitrate + Hydroquinone <=> Nitrite + Quinone + H2O (R09497, EC 1.7.5.1). Catalysed by nitrate reductase / nitrite oxidoreductase, alpha subunit: CP967_30330; nitrate reductase / nitrite oxidoreductase, beta subunit: narH; nitrate reductase gamma subunit: narI.
2) Nitrite => Ammonia. Ammonia + 3 NAD+ + 2 H2O <=> Nitrite + 3 NADH + 3 H+ (R00787, EC 1.7.1.15). Catalysed by nitrite reductase (NADH) large subunit: CP967_23665; nitrite reductase (NADH) small subunit: nirD (CP967_23660).

This pathway is Nitrogen cycle - Streptomyces nitrosporeus.
KEGG pathway snk01310
Class: Pathway map

This map is essentially the same as map00910 Nitrogen metabolism, but an emphasis here is how chemical compounds are transformed as a biogeochemical cycle and how different microorganisms are involved in specific transformation processes represented by KEGG module M numbers. They include: nitrogen fixation of converting atmospheric nitrogen to ammonia by diazotrophs, such as Rhizobium and Klebsiella, nitrification or oxidation of ammonia to nitrite and nitrate by denitrifying bacteria, such as Nitrosospira, denitrification or reduction of nitrate ultimately to molecular nitrogen by denitrifying bacteria, such as Pseudomonas, dissimilatory nitrate reduction from nitrate to ammonia by many bacteria including Enterobacteria, and annamox or anaerobic ammonium oxidation for conversion of nitrite and ammonium ion directly to molecular nitrogen by certain Planctomycetota. In the nitrogen cycle, eukaryotes are involved only in the energy-consuming assimilatory nitrate reduction. More details of organism groups responsible for each transformation step can be viewed from Taxonomy mapping.

## Modules complete in this genome
  Dissimilatory nitrate reduction, nitrate => ammonia (M00530)
